One subsystem of AGORA2 Escherichia coli P0304816 4, a genome-scale metabolic model of Escherichia coli P0304816 4, version 2.01: 127 reactions and 10 genes.

1. 2-methylpropionyl-ACPmalonyl-[acyl-carrier-protein] C-acyltransferase (decarboxylating), EC 2.3.1.41
   2-methylpropionyl-ACP,isobutyryl-ACP + H+ + Malonyl-[acyl-carrier protein] → 4-methyl-3-oxo-pentanoyl-ACP + acyl carrier protein + CO2  (cytosol)
   Genes: ECP03048164_RS07910 and ECP03048164_RS07890

2. 4-methyl-3-oxo-pentanoyl-ACPNADP+ oxidoreductase, EC 1.1.1.100
   4-methyl-3-oxo-pentanoyl-ACP + H+ + NADPH ⇌ 4-methyl-3-hydroxy-pentanoyl-ACP + NADP+  (cytosol)
   Genes: ECP03048164_RS07900 or ECP03048164_RS24875

3. 3-methylbutanoyl-ACPmalonyl-[acyl-carrier-protein] C-acyltransferase (decarboxylating), EC 2.3.1.41
   3-methylbutanoyl-ACP,isovaleryl-ACP + H+ + Malonyl-[acyl-carrier protein] → 5-methyl-3-oxo-hexanoyl-ACP + acyl carrier protein + CO2  (cytosol)
   Genes: ECP03048164_RS07910 and ECP03048164_RS07890

4. 5-methyl-3-oxo-hexanoyl-ACPNADP+ oxidoreductase, EC 1.1.1.100
   5-methyl-3-oxo-hexanoyl-ACP + H+ + NADPH ⇌ 5-methyl-3-hydroxy-hexanoyl-ACP + NADP+  (cytosol)
   Genes: ECP03048164_RS07900 or ECP03048164_RS24875

5. 5-methyl-3-hydroxy-hexanoyl-ACP hydro-lyase, EC 4.2.1.59
   5-methyl-3-hydroxy-hexanoyl-ACP → 5-methyl-trans-hex-2-enoyl-ACP + H2O  (cytosol)

6. 5-methyl-trans-hex-2-enoyl-ACPNAD+ oxidoreductase (A-specific), EC 1.3.1.9
   5-methyl-trans-hex-2-enoyl-ACP + H+ + NADH → 5-methyl-hexanoyl-ACP + NAD+  (cytosol)
   Genes: ECP03048164_RS09325

7. 5-methyl-hexanoyl-ACPmalonyl-[acyl-carrier-protein] C-acyltransferase (decarboxylating), EC 2.3.1.41
   5-methyl-hexanoyl-ACP + H+ + Malonyl-[acyl-carrier protein] → 7-methyl-3-oxo-octanoyl-ACP + acyl carrier protein + CO2  (cytosol)
   Genes: ECP03048164_RS07910 and ECP03048164_RS07890

8. 7-methyl-3-oxo-octanoyl-ACPNADP+ oxidoreductase, EC 1.1.1.100
   7-methyl-3-oxo-octanoyl-ACP + H+ + NADPH ⇌ 7-methyl-3-hydroxy-octanoyl-ACP + NADP+  (cytosol)
   Genes: ECP03048164_RS24875 or ECP03048164_RS07900

9. 7-methyl-3-hydroxy-octanoyl-ACP hydro-lyase, EC 4.2.1.59
   7-methyl-3-hydroxy-octanoyl-ACP → 7-methyl-trans-oct-2-enoyl-ACP + H2O  (cytosol)

10. 7-methyl-trans-oct-2-enoyl-ACPNAD+ oxidoreductase (A-specific), EC 1.3.1.9
   7-methyl-trans-oct-2-enoyl-ACP + H+ + NADH → 7-methyl-octanoyl-ACP + NAD+  (cytosol)
   Genes: ECP03048164_RS09325

11. 7-methyl-octanoyl-ACPmalonyl-[acyl-carrier-protein] C-acyltransferase (decarboxylating), EC 2.3.1.41
   7-methyl-octanoyl-ACP + H+ + Malonyl-[acyl-carrier protein] → 9-methyl-3-oxo-decanoyl-ACP + acyl carrier protein + CO2  (cytosol)
   Genes: ECP03048164_RS07910 and ECP03048164_RS07890

12. 9-methyl-3-oxo-decanoyl-ACPNADP+ oxidoreductase, EC 1.1.1.100
   9-methyl-3-oxo-decanoyl-ACP + H+ + NADPH ⇌ 9-methyl-3-hydroxy-decanoyl-ACP + NADP+  (cytosol)
   Genes: ECP03048164_RS24875 or ECP03048164_RS07900

13. 9-methyl-3-hydroxy-decanoyl-ACP hydro-lyase, EC 4.2.1.59
   9-methyl-3-hydroxy-decanoyl-ACP → 9-methyl-trans-dec-2-enoyl-ACP + H2O  (cytosol)

14. 9-methyl-trans-dec-2-enoyl-ACPNAD+ oxidoreductase (A-specific), EC 1.3.1.9
   9-methyl-trans-dec-2-enoyl-ACP + H+ + NADH → 9-methyl-decanoyl-ACP + NAD+  (cytosol)
   Genes: ECP03048164_RS09325

15. 9-methyl-decanoyl-ACPmalonyl-[acyl-carrier-protein] C-acyltransferase (decarboxylating), EC 2.3.1.41
   9-methyl-decanoyl-ACP + H+ + Malonyl-[acyl-carrier protein] → 11-methyl-3-oxo-dodecanoyl-ACP + acyl carrier protein + CO2  (cytosol)
   Genes: ECP03048164_RS07910 and ECP03048164_RS07890

16. 11-methyl-3-oxo-dodecanoyl-ACPNADP+ oxidoreductase, EC 1.1.1.100
   11-methyl-3-oxo-dodecanoyl-ACP + H+ + NADPH ⇌ 11-methyl-3-hydroxy-dodecanoyl-ACP + NADP+  (cytosol)
   Genes: ECP03048164_RS07900 or ECP03048164_RS24875

17. 11-methyl-3-hydroxy-dodecanoyl-ACP hydro-lyase, EC 4.2.1.59
   11-methyl-3-hydroxy-dodecanoyl-ACP → 11-methyl-trans-dodec-2-enoyl-ACP + H2O  (cytosol)

18. 11-methyl-trans-dodec-2-enoyl-ACPNAD+ oxidoreductase (A-specific), EC 1.3.1.9
   11-methyl-trans-dodec-2-enoyl-ACP + H+ + NADH → 11-methyl-dodecanoyl-ACP + NAD+  (cytosol)
   Genes: ECP03048164_RS09325

19. 11-methyl-dodecanoyl-ACPmalonyl-[acyl-carrier-protein] C-acyltransferase (decarboxylating), EC 2.3.1.41
   11-methyl-dodecanoyl-ACP + H+ + Malonyl-[acyl-carrier protein] → 13-methyl-3-oxo-tetra-decanoyl-ACP + acyl carrier protein + CO2  (cytosol)
   Genes: ECP03048164_RS07910 and ECP03048164_RS07890

20. 13-methyl-3-oxo-tetra-decanoyl-ACPNADP+ oxidoreductase, EC 1.1.1.100
   13-methyl-3-oxo-tetra-decanoyl-ACP + H+ + NADPH ⇌ 13-methyl-3-hydroxy-tetra-decanoyl-ACP + NADP+  (cytosol)
   Genes: ECP03048164_RS24875 or ECP03048164_RS07900

21. 13-methyl-3-hydroxy-tetra-decanoyl-ACP hydro-lyase, EC 4.2.1.59
   13-methyl-3-hydroxy-tetra-decanoyl-ACP → 13-methyl-trans-tetra-dec-2-enoyl-ACP + H2O  (cytosol)

22. 13-methyl-trans-tetra-dec-2-enoyl-ACPNAD+ oxidoreductase (A-specific), EC 1.3.1.9
   13-methyl-trans-tetra-dec-2-enoyl-ACP + H+ + NADH → 13-methyl-tetra-decanoyl-ACP + NAD+  (cytosol)
   Genes: ECP03048164_RS09325

23. 13-methyl-tetra-decanoyl-ACPmalonyl-[acyl-carrier-protein] C-acyltransferase (decarboxylating), EC 2.3.1.41
   13-methyl-tetra-decanoyl-ACP + H+ + Malonyl-[acyl-carrier protein] → 15-methyl-3-oxo-hexa-decanoyl-ACP + acyl carrier protein + CO2  (cytosol)
   Genes: ECP03048164_RS07910 and ECP03048164_RS07890

24. 15-methyl-3-oxo-hexa-decanoyl-ACPNADP+ oxidoreductase, EC 1.1.1.100
   15-methyl-3-oxo-hexa-decanoyl-ACP + H+ + NADPH ⇌ 15-methyl-3-hydroxy-hexa-decanoyl-ACP + NADP+  (cytosol)
   Genes: ECP03048164_RS24875 or ECP03048164_RS07900

25. 15-methyl-3-hydroxy-hexa-decanoyl-ACP hydro-lyase, EC 4.2.1.59
   15-methyl-3-hydroxy-hexa-decanoyl-ACP → 15-methyl-trans-hexa-dec-2-enoyl-ACP + H2O  (cytosol)

26. 15-methyl-trans-hexa-dec-2-enoyl-ACPNAD+ oxidoreductase (A-specific), EC 1.3.1.9
   15-methyl-trans-hexa-dec-2-enoyl-ACP + H+ + NADH → 15-methyl-hexa-decanoyl-ACP + NAD+  (cytosol)
   Genes: ECP03048164_RS09325

27. 4-methyl-3-oxo-hexanoyl-ACPmalonyl-[acyl-carrier-protein] C-acyltransferase (decarboxylating), EC 2.3.1.41
   2-methylbutanoyl-ACP,2-methylbutyryl-ACP + H+ + Malonyl-[acyl-carrier protein] → 4-methyl-3-oxo-hexanoyl-ACP + acyl carrier protein + CO2  (cytosol)
   Genes: ECP03048164_RS07890 and ECP03048164_RS07910

28. 4-methyl-3-oxo-hexanoyl-ACPNADP+ oxidoreductase, EC 1.1.1.100
   4-methyl-3-oxo-hexanoyl-ACP + H+ + NADPH ⇌ 4-methyl-3-hydroxy-hexanoyl-ACP + NADP+  (cytosol)
   Genes: ECP03048164_RS07900 or ECP03048164_RS24875

29. 4-methyl-3-hydroxy-hexanoyl-ACP hydro-lyase, EC 4.2.1.59
   4-methyl-3-hydroxy-hexanoyl-ACP → 4-methyl-trans-hex-2-enoyl-ACP + H2O  (cytosol)

30. 4-methyl-trans-hex-2-enoyl-ACPNAD+ oxidoreductase (A-specific), EC 1.3.1.9
   4-methyl-trans-hex-2-enoyl-ACP + H+ + NADH → 4-methyl-hexanoyl-ACP + NAD+  (cytosol)
   Genes: ECP03048164_RS09325

31. 4-methyl-hexanoyl-ACPmalonyl-[acyl-carrier-protein] C-acyltransferase (decarboxylating), EC 2.3.1.41
   4-methyl-hexanoyl-ACP + H+ + Malonyl-[acyl-carrier protein] → 6-methyl-3-oxo-octanoyl-ACP + acyl carrier protein + CO2  (cytosol)
   Genes: ECP03048164_RS07890 and ECP03048164_RS07910

32. 6-methyl-3-oxo-octanoyl-ACPNADP+ oxidoreductase, EC 1.1.1.100
   6-methyl-3-oxo-octanoyl-ACP + H+ + NADPH ⇌ 6-methyl-3-hydroxy-octanoyl-ACP + NADP+  (cytosol)
   Genes: ECP03048164_RS07900 or ECP03048164_RS24875

33. 6-methyl-3-hydroxy-octanoyl-ACP hydro-lyase, EC 4.2.1.59
   6-methyl-3-hydroxy-octanoyl-ACP → 6-methyl-trans-oct-2-enoyl-ACP + H2O  (cytosol)

34. 6-methyl-trans-oct-2-enoyl-ACPNAD+ oxidoreductase (A-specific), EC 1.3.1.9
   6-methyl-trans-oct-2-enoyl-ACP + H+ + NADH → 6-methyl-octanoyl-ACP + NAD+  (cytosol)
   Genes: ECP03048164_RS09325

35. 6-methyl-octanoyl-ACPmalonyl-[acyl-carrier-protein] C-acyltransferase (decarboxylating), EC 2.3.1.41
   6-methyl-octanoyl-ACP + H+ + Malonyl-[acyl-carrier protein] → 8-methyl-3-oxo-decanoyl-ACP + acyl carrier protein + CO2  (cytosol)
   Genes: ECP03048164_RS07910 and ECP03048164_RS07890

36. 8-methyl-3-oxo-decanoyl-ACPNADP+ oxidoreductase, EC 1.1.1.100
   8-methyl-3-oxo-decanoyl-ACP + H+ + NADPH ⇌ 8-methyl-3-hydroxy-decanoyl-ACP + NADP+  (cytosol)
   Genes: ECP03048164_RS07900 or ECP03048164_RS24875

37. 8-methyl-3-hydroxy-decanoyl-ACP hydro-lyase, EC 4.2.1.59
   8-methyl-3-hydroxy-decanoyl-ACP → 8-methyl-trans-dec-2-enoyl-ACP + H2O  (cytosol)

38. 8-methyl-trans-dec-2-enoyl-ACPNAD+ oxidoreductase (A-specific), EC 1.3.1.9
   8-methyl-trans-dec-2-enoyl-ACP + H+ + NADH → 8-methyl-decanoyl-ACP + NAD+  (cytosol)
   Genes: ECP03048164_RS09325

39. 8-methyl-decanoyl-ACPmalonyl-[acyl-carrier-protein] C-acyltransferase (decarboxylating), EC 2.3.1.41
   8-methyl-decanoyl-ACP + H+ + Malonyl-[acyl-carrier protein] → 10-methyl-3-oxo-dodecanoyl-ACP + acyl carrier protein + CO2  (cytosol)
   Genes: ECP03048164_RS07890 and ECP03048164_RS07910

40. 10-methyl-3-oxo-dodecanoyl-ACPNADP+ oxidoreductase, EC 1.1.1.100
   10-methyl-3-oxo-dodecanoyl-ACP + H+ + NADPH ⇌ 10-methyl-3-hydroxy-dodecanoyl-ACP + NADP+  (cytosol)
   Genes: ECP03048164_RS07900 or ECP03048164_RS24875

41. 10-methyl-3-hydroxy-dodecanoyl-ACP hydro-lyase, EC 4.2.1.59
   10-methyl-3-hydroxy-dodecanoyl-ACP → 10-methyl-trans-dodec-2-enoyl-ACP + H2O  (cytosol)

42. 10-methyl-trans-dodec-2-enoyl-ACPNAD+ oxidoreductase (A-specific), EC 1.3.1.9
   10-methyl-trans-dodec-2-enoyl-ACP + H+ + NADH → 10-methyl-dodecanoyl-ACP + NAD+  (cytosol)
   Genes: ECP03048164_RS09325

43. 10-methyl-dodecanoyl-ACPmalonyl-[acyl-carrier-protein] C-acyltransferase (decarboxylating), EC 2.3.1.41
   10-methyl-dodecanoyl-ACP + H+ + Malonyl-[acyl-carrier protein] → 12-methyl-3-oxo-tetra-decanoyl-ACP + acyl carrier protein + CO2  (cytosol)
   Genes: ECP03048164_RS07910 and ECP03048164_RS07890

44. 12-methyl-3-oxo-tetra-decanoyl-ACPNADP+ oxidoreductase, EC 1.1.1.100
   12-methyl-3-oxo-tetra-decanoyl-ACP + H+ + NADPH ⇌ 12-methyl-3-hydroxy-tetra-decanoyl-ACP + NADP+  (cytosol)
   Genes: ECP03048164_RS24875 or ECP03048164_RS07900

45. 12-methyl-3-hydroxy-tetra-decanoyl-ACP hydro-lyase, EC 4.2.1.59
   12-methyl-3-hydroxy-tetra-decanoyl-ACP → 12-methyl-trans-tetra-dec-2-enoyl-ACP + H2O  (cytosol)

46. 12-methyl-trans-tetra-dec-2-enoyl-ACPNAD+ oxidoreductase (A-specific), EC 1.3.1.9
   12-methyl-trans-tetra-dec-2-enoyl-ACP + H+ + NADH → 12-methyl-tetra-decanoyl-ACP + NAD+  (cytosol)
   Genes: ECP03048164_RS09325

47. 12-methyl-tetra-decanoyl-ACPmalonyl-[acyl-carrier-protein] C-acyltransferase (decarboxylating), EC 2.3.1.41
   12-methyl-tetra-decanoyl-ACP + H+ + Malonyl-[acyl-carrier protein] → 14-methyl-3-oxo-hexa-decanoyl-ACP + acyl carrier protein + CO2  (cytosol)
   Genes: ECP03048164_RS07890 and ECP03048164_RS07910

48. 14-methyl-3-oxo-hexa-decanoyl-ACPNADP+ oxidoreductase, EC 1.1.1.100
   14-methyl-3-oxo-hexa-decanoyl-ACP + H+ + NADPH ⇌ 14-methyl-3-hydroxy-hexa-decanoyl-ACP + NADP+  (cytosol)
   Genes: ECP03048164_RS07900 or ECP03048164_RS24875

49. 14-methyl-3-hydroxy-hexa-decanoyl-ACP hydro-lyase, EC 4.2.1.59
   14-methyl-3-hydroxy-hexa-decanoyl-ACP → 14-methyl-trans-hexa-dec-2-enoyl-ACP + H2O  (cytosol)

50. 14-methyl-trans-hexa-dec-2-enoyl-ACPNAD+ oxidoreductase (A-specific), EC 1.3.1.9
   14-methyl-trans-hexa-dec-2-enoyl-ACP + H+ + NADH → 14-methyl-hexa-decanoyl-ACP + NAD+  (cytosol)
   Genes: ECP03048164_RS09325

51. 10-methyl-trans-undec-2-enoyl-ACPNAD+ oxidoreductase (A-specific), EC 1.3.1.9
   10-methyl-trans-undec-2-enoyl-ACP + H+ + NADH → 10-methyl-undecanoyl-ACP + NAD+  (cytosol)
   Genes: ECP03048164_RS09325

52. 10-methyl-undecanoyl-ACPmalonyl-[acyl-carrier-protein] C-acyltransferase (decarboxylating), EC 2.3.1.41
   10-methyl-undecanoyl-ACP + H+ + Malonyl-[acyl-carrier protein] → 12-methyl-3-oxo-tridecanoyl-ACP + acyl carrier protein + CO2  (cytosol)
   Genes: ECP03048164_RS07910 and ECP03048164_RS07890

53. 12-methyl-3-oxo-tridecanoyl-ACPNADP+ oxidoreductase, EC 1.1.1.100
   12-methyl-3-oxo-tridecanoyl-ACP + H+ + NADPH ⇌ 12-methyl-3-hydroxy-tridecanoyl-ACP + NADP+  (cytosol)
   Genes: ECP03048164_RS07900 or ECP03048164_RS24875

54. 12-methyl-trans-tridec-2-enoyl-ACPNAD+ oxidoreductase (A-specific), EC 1.3.1.9
   12-methyl-trans-tridec-2-enoyl-ACP + H+ + NADH → 12-methyl-tridecanoyl-ACP + NAD+  (cytosol)
   Genes: ECP03048164_RS09325

55. 12-methyl-tridecanoyl-ACPmalonyl-[acyl-carrier-protein] C-acyltransferase (decarboxylating), EC 2.3.1.41
   12-methyl-tridecanoyl-ACP + H+ + Malonyl-[acyl-carrier protein] → 14-methyl-3-oxo-pentadecanoyl-ACP + acyl carrier protein + CO2  (cytosol)
   Genes: ECP03048164_RS07910 and ECP03048164_RS07890

56. 14-methyl-3-oxo-pentadecanoyl-ACPNADP+ oxidoreductase, EC 1.1.1.100
   14-methyl-3-oxo-pentadecanoyl-ACP + H+ + NADPH ⇌ 14-methyl-3-hydroxy-pentadecanoyl-ACP + NADP+  (cytosol)
   Genes: ECP03048164_RS07900 or ECP03048164_RS24875

57. 14-methyl-trans-pentadec-2-enoyl-ACPNAD+ oxidoreductase (A-specific), EC 1.3.1.9
   14-methyl-trans-pentadec-2-enoyl-ACP + H+ + NADH → 14-methyl-pentadecanoyl-ACP + NAD+  (cytosol)
   Genes: ECP03048164_RS09325

58. 4-methyl-trans-pent-2-enoyl-ACPNAD+ oxidoreductase (A-specific), EC 1.3.1.9
   4-methyl-trans-pent-2-enoyl-ACP + H+ + NADH → 4-methyl-pentanoyl-ACP + NAD+  (cytosol)
   Genes: ECP03048164_RS09325

59. 4-methyl-pentanoyl-ACPmalonyl-[acyl-carrier-protein] C-acyltransferase (decarboxylating), EC 2.3.1.41
   4-methyl-pentanoyl-ACP + H+ + Malonyl-[acyl-carrier protein] → 6-methyl-3-oxo-heptanoyl-ACP + acyl carrier protein + CO2  (cytosol)
   Genes: ECP03048164_RS07890 and ECP03048164_RS07910

60. 6-methyl-3-oxo-heptanoyl-ACPNADP+ oxidoreductase, EC 1.1.1.100
   6-methyl-3-oxo-heptanoyl-ACP + H+ + NADPH ⇌ 6-methyl-3-hydroxy-heptanoyl-ACP + NADP+  (cytosol)
   Genes: ECP03048164_RS07900 or ECP03048164_RS24875

61. 6-methyl-trans-hept-2-enoyl-ACPNAD+ oxidoreductase (A-specific), EC 1.3.1.9
   6-methyl-trans-hept-2-enoyl-ACP + H+ + NADH → 6-methyl-heptanoyl-ACP + NAD+  (cytosol)
   Genes: ECP03048164_RS09325

62. 6-methyl-heptanoyl-ACPmalonyl-[acyl-carrier-protein] C-acyltransferase (decarboxylating), EC 2.3.1.41
   6-methyl-heptanoyl-ACP + H+ + Malonyl-[acyl-carrier protein] → 8-methyl-3-oxo-nonanoyl-ACP + acyl carrier protein + CO2  (cytosol)
   Genes: ECP03048164_RS07890 and ECP03048164_RS07910

63. 8-methyl-3-oxo-nonanoyl-ACPNADP+ oxidoreductase, EC 1.1.1.100
   8-methyl-3-oxo-nonanoyl-ACP + H+ + NADPH ⇌ 8-methyl-3-hydroxy-nonanoyl-ACP + NADP+  (cytosol)
   Genes: ECP03048164_RS24875 or ECP03048164_RS07900

64. 8-methyl-trans-non-2-enoyl-ACPNAD+ oxidoreductase (A-specific), EC 1.3.1.9
   8-methyl-trans-non-2-enoyl-ACP + H+ + NADH → 8-methyl-nonanoyl-ACP + NAD+  (cytosol)
   Genes: ECP03048164_RS09325

65. 8-methyl-nonanoyl-ACPmalonyl-[acyl-carrier-protein] C-acyltransferase (decarboxylating), EC 2.3.1.41
   8-methyl-nonanoyl-ACP + H+ + Malonyl-[acyl-carrier protein] → 10-methyl-3-oxo-undecanoyl-ACP + acyl carrier protein + CO2  (cytosol)
   Genes: ECP03048164_RS07910 and ECP03048164_RS07890

66. 10-methyl-3-oxo-undecanoyl-ACPNADP+ oxidoreductase, EC 1.1.1.100
   10-methyl-3-oxo-undecanoyl-ACP + H+ + NADPH ⇌ 10-methyl-3-hydroxy-undecanoyl-ACP + NADP+  (cytosol)
   Genes: ECP03048164_RS07900 or ECP03048164_RS24875

67. 3-hydroxyacyl-CoA dehydratase (3-hydroxyisobutyryl-CoA), EC 4.2.1.17
   2-Methylprop-2-enoyl-CoA + H2O → (S)-3-Hydroxyisobutyryl-CoA  (cytosol)
   Genes: ECP03048164_RS14315 or ECP03048164_RS22690

68. 3-hydroxyacyl-CoA ((R)-3-hydroxybutanoyl-CoA), EC 4.2.1.55
   (R)-3-hydroxybutanoyl-CoA(4-) ⇌ crotonoyl-CoA(4-) + H2O  (cytosol)
   Genes: ECP03048164_RS24865

69. 3-hydroxyacyl-CoA dehydratase (3-hydroxybutanoyl-CoA), EC 4.2.1.17
   (S)-3-hydroxybutanoyl-CoA(4-) ⇌ crotonoyl-CoA(4-) + H2O  (cytosol)
   Genes: ECP03048164_RS14315 or ECP03048164_RS22690

70. 2-Methylprop-2-enoyl-CoA (2-Methylbut-2-enoyl-CoA), EC 4.2.1.17
   2-methylcrotonoyl-CoA(4-) + H2O ⇌ (2S,3S)-3-hydroxy-2-methylbutanoyl-CoA(4-)  (cytosol)
   Genes: ECP03048164_RS22690 or ECP03048164_RS14315

71. 3-hydroxyacyl-CoA dehydrogenase (2-Methylacetoacetyl-CoA), EC 1.1.1.35
   (2S,3S)-3-hydroxy-2-methylbutanoyl-CoA(4-) + NAD+ ⇌ 2-methylacetoacetyl-CoA(4-) + H+ + NADH  (cytosol)
   Genes: (ECP03048164_RS14315 or ECP03048164_RS22690) and unknown gene

72. Fatty-Acid- Coenzyme A Ligase (Tetradecanoate), EC 6.2.1.3
   ATP + CoA + tetradecanoate (n-C14:0) → AMP + Diphosphate + Tetradecanoyl-CoA (n-C14:0CoA)  (cytosol)
   Genes: ECP03048164_RS10265

73. C160 Fatty Acid Activation, EC 6.2.1.3
   ATP + CoA + Hexadecanoate (n-C16:0) → AMP + Palmitoyl-CoA (n-C16:0CoA) + Diphosphate  (cytosol)
   Genes: ECP03048164_RS10265

74. Fatty-Acid- Coenzyme A Ligase (Hexadecenoate)
   ATP + CoA + Hexadecenoate (n-C16:1) ⇌ AMP + Hexadecenoyl-CoA (n-C16:1CoA) + Diphosphate  (cytosol)
   Genes: ECP03048164_RS10265

75. C180 Fatty Acid Activation, EC 6.2.1.3
   ATP + CoA + octadecanoate (n-C18:0) → AMP + Diphosphate + Stearoyl-CoA (n-C18:0CoA)  (cytosol)
   Genes: ECP03048164_RS10265

76. C181 Fatty Acid Activation, EC 6.2.1.3
   ATP + CoA + octadecenoate (n-C18:1) → AMP + Octadecenoyl-CoA (n-C18:1CoA) + Diphosphate  (cytosol)
   Genes: ECP03048164_RS10265

77. fatty-acid--CoA ligase (ANTEISO15), EC 6.2.1.3
   ATP + CoA + Fatty acid (Anteiso-C15:0) ⇌ fa4coa,Anteiso-C15:0 CoA Anteisopentadecanoyl-CoA + AMP + Diphosphate  (cytosol)
   Genes: ECP03048164_RS10265

78. fatty-acid--CoA ligase (ANTEISO17), EC 6.2.1.3
   ATP + CoA + Fatty acid (Anteiso-C17:0) ⇌ fa12coa,Anteiso-C17:0 CoA Anteisoheptadecanoyl-CoA + AMP + Diphosphate  (cytosol)
   Genes: ECP03048164_RS10265

79. fatty-acid--CoA ligase (ISO14), EC 6.2.1.3
   ATP + CoA + Fatty acid (Iso-C14:0) ⇌ AMP + fa1coa,Iso-C14:0 CoA Isotetradecanoyl-CoA + Diphosphate  (cytosol)
   Genes: ECP03048164_RS10265

80. fatty-acid--CoA ligase (ISO15), EC 6.2.1.3
   ATP + CoA + Fatty acid (Iso-C15:0) ⇌ AMP + fa3coa,Iso-C15:0 CoA Isopentadecanoyl-CoA + Diphosphate  (cytosol)
   Genes: ECP03048164_RS10265

81. fatty-acid--CoA ligase (ISO16), EC 6.2.1.3
   ATP + CoA + Fatty acid (iso-C16:0) ⇌ AMP + fa6coa,Iso-C16:0 CoA Isohexadecanoyl-CoA + Diphosphate  (cytosol)
   Genes: ECP03048164_RS10265

82. fatty-acid--CoA ligase (ISO17), EC 6.2.1.3
   ATP + CoA + Fatty acid (Iso-C17:0) ⇌ AMP + fa11coa, Iso-C17:0 CoA Isoheptadecanoyl-CoA + Diphosphate  (cytosol)
   Genes: ECP03048164_RS10265

83. 3-hydroxyacyl-CoA dehydrogenase (acetoacetyl-CoA), EC 1.1.1.35
   Acetoacetyl-CoA + H+ + NADH ⇌ (S)-3-hydroxybutanoyl-CoA(4-) + NAD+  (cytosol)
   Genes: (ECP03048164_RS14315 or ECP03048164_RS22690) and unknown gene

84. 3-hydroxyacyl-CoA dehydrogenase (3-oxohexanoyl-CoA), EC 1.1.1.35
   3-Oxohexanoyl-CoA + H+ + NADH ⇌ (S)-3-Hydroxyhexanoyl-CoA + NAD+  (cytosol)
   Genes: (ECP03048164_RS14315 or ECP03048164_RS22690) and unknown gene

85. 3-hydroxyacyl-CoA dehydrogenase (3-oxooctanoyl-CoA), EC 1.1.1.35
   3-Oxooctanoyl-CoA + H+ + NADH ⇌ (S)-3-Hydroxyoctanoyl-CoA + NAD+  (cytosol)
   Genes: unknown gene and (ECP03048164_RS14315 or ECP03048164_RS22690)

86. 3-hydroxyacyl-CoA dehydratase (3-hydroxyoctanoyl-CoA), EC 4.2.1.17
   (S)-3-Hydroxyoctanoyl-CoA ⇌ H2O + trans-Oct-2-enoyl-CoA  (cytosol)
   Genes: ECP03048164_RS22690 or ECP03048164_RS14315

87. 3-hydroxyacyl-CoA dehydrogenase (3-oxodecanoyl-CoA), EC 1.1.1.35
   3-Oxodecanoyl-CoA + H+ + NADH ⇌ (S)-3-Hydroxydecanoyl-CoA + NAD+  (cytosol)
   Genes: (ECP03048164_RS14315 or ECP03048164_RS22690) and unknown gene

88. 3-hydroxyacyl-CoA dehydratase (3-hydroxydecanoyl-CoA), EC 4.2.1.17
   (S)-3-Hydroxydecanoyl-CoA ⇌ trans-Dec-2-enoyl-CoA + H2O  (cytosol)
   Genes: ECP03048164_RS22690 or ECP03048164_RS14315

89. 3-hydroxyacyl-CoA dehydrogenase (3-oxododecanoyl-CoA), EC 1.1.1.35
   3-Oxododecanoyl-CoA + H+ + NADH ⇌ (S)-3-Hydroxydodecanoyl-CoA + NAD+  (cytosol)
   Genes: unknown gene and (ECP03048164_RS14315 or ECP03048164_RS22690)

90. 3-hydroxyacyl-CoA dehydratase (3-hydroxydodecanoyl-CoA), EC 4.2.1.17
   (S)-3-Hydroxydodecanoyl-CoA ⇌ trans-Dodec-2-enoyl-CoA + H2O  (cytosol)
   Genes: ECP03048164_RS14315 or ECP03048164_RS22690

91. 3-hydroxyacyl-CoA dehydrogenase (3-oxotetradecanoyl-CoA), EC 1.1.1.35
   3-Oxotetradecanoyl-CoA + H+ + NADH ⇌ (S)-3-Hydroxytetradecanoyl-CoA + NAD+  (cytosol)
   Genes: (ECP03048164_RS22690 or ECP03048164_RS14315) and unknown gene

92. 3-hydroxyacyl-CoA dehydratase (3-hydroxytetradecanoyl-CoA), EC 4.2.1.17
   (S)-3-Hydroxytetradecanoyl-CoA ⇌ H2O + trans-Tetradec-2-enoyl-CoA  (cytosol)
   Genes: ECP03048164_RS14315 or ECP03048164_RS22690

93. 3-hydroxyacyl-CoA dehydrogenase (3-oxohexadecanoyl-CoA), EC 1.1.1.35
   3-oxopalmitoyl-CoA(4-) + H+ + NADH ⇌ (S)-3-Hydroxyhexadecanoyl-CoA + NAD+  (cytosol)
   Genes: unknown gene and (ECP03048164_RS14315 or ECP03048164_RS22690)

94. 3-hydroxyacyl-CoA dehydratase (3-hydroxyhexadecanoyl-CoA), EC 4.2.1.17
   (S)-3-Hydroxyhexadecanoyl-CoA ⇌ H2O + trans-Hexadec-2-enoyl-CoA  (cytosol)
   Genes: ECP03048164_RS14315 or ECP03048164_RS22690

95. 3-hydroxyadipyl-CoA dehydrogenase (NADH), EC 1.1.1.35
   (3S)-3-Hydroxyadipyl-CoA + NAD+ → H+ + NADH + 3-Oxoadipyl-CoA  (cytosol)
   Genes: unknown gene and (ECP03048164_RS14315 or ECP03048164_RS22690)

96. beta-ketoacyl-ACP synthase, EC 2.3.1.41
   Acetyl-ACP + H+ + Malonyl-[acyl-carrier protein] → acyl carrier protein + Acetoacetyl-ACP + CO2  (cytosol)
   Genes: (ECP03048164_RS07890 and ECP03048164_RS07910) or ECP03048164_RS14230

97. 3-oxoacyl-[acyl-carrier-protein] reductase (n-C4:0), EC 1.1.1.100
   Acetoacetyl-ACP + H+ + NADPH ⇌ (3R)-3-Hydroxyacyl-[acyl-carrier protein] + NADP+  (cytosol)
   Genes: ECP03048164_RS24875 or ECP03048164_RS07900

98. 3-hydroxyacyl-[acyl-carrier-protein] dehydratase (n-C4:0), EC 4.2.1.59
   (3R)-3-Hydroxyacyl-[acyl-carrier protein] → But-2-enoyl-[acyl-carrier protein] + H2O  (cytosol)

99. enoyl-[acyl-carrier-protein] reductase (NADH) (n-C4:0), EC 1.3.1.9
   But-2-enoyl-[acyl-carrier protein] + H+ + NADH → Butyryl-ACP (n-C4:0ACP) + NAD+  (cytosol)
   Genes: ECP03048164_RS09325

100. 3-oxoacyl-[acyl-carrier-protein] synthase (n-C6:0), EC 2.3.1.41
   Butyryl-ACP (n-C4:0ACP) + H+ + Malonyl-[acyl-carrier protein] → 3-Oxohexanoyl-[acyl-carrier protein] + acyl carrier protein + CO2  (cytosol)
   Genes: (ECP03048164_RS07890 and ECP03048164_RS07910) or ECP03048164_RS14230

101. 3-oxoacyl-[acyl-carrier-protein] reductase (n-C6:0), EC 1.1.1.100
   3-Oxohexanoyl-[acyl-carrier protein] + H+ + NADPH ⇌ (R)-3-Hydroxyhexanoyl-[acyl-carrier protein] + NADP+  (cytosol)
   Genes: ECP03048164_RS24875 or ECP03048164_RS07900

102. 3-hydroxyacyl-[acyl-carrier-protein] dehydratase (n-C6:0), EC 4.2.1.59
   (R)-3-Hydroxyhexanoyl-[acyl-carrier protein] → H2O + trans-Hex-2-enoyl-[acyl-carrier protein]  (cytosol)

103. enoyl-[acyl-carrier-protein] reductase (NADH) (n-C6:0), EC 1.3.1.9
   H+ + NADH + trans-Hex-2-enoyl-[acyl-carrier protein] → Hexanoyl-ACP (n-C6:0ACP) + NAD+  (cytosol)
   Genes: ECP03048164_RS09325

104. 3-oxoacyl-[acyl-carrier-protein] synthase (n-C8:0), EC 2.3.1.41
   H+ + Hexanoyl-ACP (n-C6:0ACP) + Malonyl-[acyl-carrier protein] → 3-Oxooctanoyl-[acyl-carrier protein] + acyl carrier protein + CO2  (cytosol)
   Genes: (ECP03048164_RS07910 and ECP03048164_RS07890) or ECP03048164_RS14230

105. 3-oxoacyl-[acyl-carrier-protein] reductase (n-C8:0), EC 1.1.1.100
   3-Oxooctanoyl-[acyl-carrier protein] + H+ + NADPH ⇌ (R)-3-Hydroxyoctanoyl-[acyl-carrier protein] + NADP+  (cytosol)
   Genes: ECP03048164_RS07900 or ECP03048164_RS24875

106. 3-hydroxyacyl-[acyl-carrier-protein] dehydratase (n-C8:0), EC 4.2.1.59
   (R)-3-Hydroxyoctanoyl-[acyl-carrier protein] → H2O + trans-Oct-2-enoyl-[acyl-carrier protein]  (cytosol)

107. enoyl-[acyl-carrier-protein] reductase (NADH) (n-C8:0), EC 1.3.1.9
   H+ + NADH + trans-Oct-2-enoyl-[acyl-carrier protein] → NAD+ + Octanoyl-ACP (n-C8:0ACP)  (cytosol)
   Genes: ECP03048164_RS09325

108. 3-oxoacyl-[acyl-carrier-protein] synthase (n-C10:0), EC 2.3.1.41
   H+ + Malonyl-[acyl-carrier protein] + Octanoyl-ACP (n-C8:0ACP) → 3-Oxodecanoyl-[acyl-carrier protein] + acyl carrier protein + CO2  (cytosol)
   Genes: (ECP03048164_RS07890 and ECP03048164_RS07910) or ECP03048164_RS14230

109. 3-oxoacyl-[acyl-carrier-protein] reductase (n-C10:0), EC 1.1.1.100
   3-Oxodecanoyl-[acyl-carrier protein] + H+ + NADPH ⇌ (R)-3-Hydroxydecanoyl-[acyl-carrier protein] + NADP+  (cytosol)
   Genes: ECP03048164_RS07900 or ECP03048164_RS24875

110. 3-hydroxyacyl-[acyl-carrier-protein] dehydratase (n-C10:0), EC 4.2.1.59
   (R)-3-Hydroxydecanoyl-[acyl-carrier protein] → H2O + trans-Dec-2-enoyl-[acyl-carrier protein]  (cytosol)

111. enoyl-[acyl-carrier-protein] reductase (NADH) (n-C10:0), EC 1.3.1.9
   H+ + NADH + trans-Dec-2-enoyl-[acyl-carrier protein] → Decanoyl-ACP (n-C10:0ACP) + NAD+  (cytosol)
   Genes: ECP03048164_RS09325

112. 3-oxoacyl-[acyl-carrier-protein] synthase (n-C12:0), EC 2.3.1.41
   Decanoyl-ACP (n-C10:0ACP) + H+ + Malonyl-[acyl-carrier protein] → 3-Oxododecanoyl-[acyl-carrier protein] + acyl carrier protein + CO2  (cytosol)
   Genes: (ECP03048164_RS07890 and ECP03048164_RS07910) or ECP03048164_RS14230

113. 3-oxoacyl-[acyl-carrier-protein] reductase (n-C12:0), EC 1.1.1.100
   3-Oxododecanoyl-[acyl-carrier protein] + H+ + NADPH ⇌ (R)-3-Hydroxydodecanoyl-[acyl-carrier protein] + NADP+  (cytosol)
   Genes: ECP03048164_RS07900 or ECP03048164_RS24875

114. 3-hydroxyacyl-[acyl-carrier-protein] dehydratase (n-C12:0), EC 4.2.1.59
   (R)-3-Hydroxydodecanoyl-[acyl-carrier protein] → H2O + trans-Dodec-2-enoyl-[acyl-carrier protein]  (cytosol)

115. enoyl-[acyl-carrier-protein] reductase (NADH) (n-C12:0), EC 1.3.1.9
   H+ + NADH + trans-Dodec-2-enoyl-[acyl-carrier protein] → Dodecanoyl-ACP (n-C12:0ACP) + NAD+  (cytosol)
   Genes: ECP03048164_RS09325

116. 3-oxoacyl-[acyl-carrier-protein] synthase (n-C14:0), EC 2.3.1.41
   Dodecanoyl-ACP (n-C12:0ACP) + H+ + Malonyl-[acyl-carrier protein] → 3-Oxotetradecanoyl-[acyl-carrier protein] + acyl carrier protein + CO2  (cytosol)
   Genes: (ECP03048164_RS07890 and ECP03048164_RS07910) or ECP03048164_RS14230

117. 3-oxoacyl-[acyl-carrier-protein] reductase (n-C14:0), EC 1.1.1.100
   3-Oxotetradecanoyl-[acyl-carrier protein] + H+ + NADPH ⇌ (R)-3-Hydroxytetradecanoyl-[acyl-carrier protein] + NADP+  (cytosol)
   Genes: ECP03048164_RS24875 or ECP03048164_RS07900

118. 3-hydroxyacyl-[acyl-carrier-protein] dehydratase (n-C14:0), EC 4.2.1.59
   (R)-3-Hydroxytetradecanoyl-[acyl-carrier protein] → H2O + trans-Tetradec-2-enoyl-[acyl-carrier protein]  (cytosol)

119. enoyl-[acyl-carrier-protein] reductase (NADH) (n-C14:0), EC 1.3.1.9
   H+ + NADH + trans-Tetradec-2-enoyl-[acyl-carrier protein] → Myristoyl-ACP (n-C14:0ACP) + NAD+  (cytosol)
   Genes: ECP03048164_RS09325

120. 3-oxoacyl-[acyl-carrier-protein] synthase (n-C16:0), EC 2.3.1.41
   H+ + Malonyl-[acyl-carrier protein] + Myristoyl-ACP (n-C14:0ACP) → 3-Oxohexadecanoyl-[acyl-carrier protein] + acyl carrier protein + CO2  (cytosol)
   Genes: (ECP03048164_RS07890 and ECP03048164_RS07910) or ECP03048164_RS14230

121. 3-oxoacyl-[acyl-carrier-protein] reductase (n-C16:0), EC 1.1.1.100
   3-Oxohexadecanoyl-[acyl-carrier protein] + H+ + NADPH ⇌ R-3-hydroxypalmitoyl-[acyl-carrier protein] + NADP+  (cytosol)
   Genes: ECP03048164_RS24875 or ECP03048164_RS07900

122. 3-hydroxyacyl-[acyl-carrier-protein] dehydratase (n-C16:0), EC 4.2.1.59
   R-3-hydroxypalmitoyl-[acyl-carrier protein] → H2O + trans-Hexadec-2-enoyl-[acyl-carrier protein]  (cytosol)

123. enoyl-[acyl-carrier-protein] reductase (NADH) (n-C16:0), EC 1.3.1.9
   H+ + NADH + trans-Hexadec-2-enoyl-[acyl-carrier protein] → NAD+ + Palmitoyl-ACP (n-C16:0ACP)  (cytosol)
   Genes: ECP03048164_RS09325

124. 3-oxoacyl-[acyl-carrier-protein] synthase (n-C18:0), EC 2.3.1.41
   H+ + Malonyl-[acyl-carrier protein] + Palmitoyl-ACP (n-C16:0ACP) → 3-Oxooctadecanoyl-[acyl-carrier protein] + acyl carrier protein + CO2  (cytosol)
   Genes: ECP03048164_RS07910 and ECP03048164_RS07890

125. 3-oxoacyl-[acyl-carrier-protein] reductase (n-C18:0), EC 1.1.1.100
   3-Oxooctadecanoyl-[acyl-carrier protein] + H+ + NADPH ⇌ (R)-3-Hydroxyoctadecanoyl-[acyl-carrier protein] + NADP+  (cytosol)
   Genes: ECP03048164_RS24875 or ECP03048164_RS07900

126. 3-hydroxyacyl-[acyl-carrier-protein] dehydratase (n-C18:0), EC 4.2.1.59
   (R)-3-Hydroxyoctadecanoyl-[acyl-carrier protein] → H2O + trans-octadec-2-enoyl-[acyl-carrier protein]  (cytosol)

127. enoyl-[acyl-carrier-protein] reductase (NADH) (n-C18:0), EC 1.3.1.9
   H+ + NADH + trans-octadec-2-enoyl-[acyl-carrier protein] → NAD+ + Octadecanoyl-ACP (n-C18:0ACP)  (cytosol)
   Genes: ECP03048164_RS09325

Subsystem: Fatty acid synthesis